Butanoate metabolism in Enterococcus faecalis Com7
Subsystem of AGORA2 Enterococcus faecalis Com7, a genome-scale metabolic model of Enterococcus faecalis Com7, version 2.01. It holds 3 reactions and 2 genes.

1. acetolactate decarboxylase, EC 4.1.1.5
   (S)-2-Acetolactate + H+ → (R)-Acetoin + CO2  (cytosol)
   Genes: WOI_RS09250

2. acetoin dehydrogenase complex, EC 2.3.1.190
   (R)-Acetoin + CoA + NAD+ ⇌ Acetaldehyde + Acetyl-CoA + H+ + NADH  (cytosol)

3. Butyrate kinase, reversible, EC 2.7.2.7
   ATP + Butyrate ⇌ ADP + Butanoyl phosphate  (cytosol)
   Genes: WOI_RS11385